One subsystem of The Consensus Genome-Scale Metabolic Model of Yeast (cltorrealba/DC_dFBA_Zenteno), a genome-scale metabolic model of Saccharomyces cerevisiae S288C: 4 reactions and 2 genes.

reaction | equation | compartment | EC | gene rule | PMID
aldehyde dehydrogenase (3-aminopropanal, NAD) | 3-aminopropanal + H2O + NAD -> beta-alanine + 2 H+ + NADH | cytoplasm | 1.2.1.3 | ALD2 [YMR170C] or ALD3 [YMR169C] | 12586697
beta-alanine:2-oxoglutarate aminotransferase | 2-oxoglutarate + beta-alanine <-> L-glutamate + 3-oxopropanoate | cytoplasm | 2.6.1.19, 2.6.1.55 | - | -
3-Oxopropanoate:NAD+ oxidoreductase (decarboxylating, CoA-acetylating) | CoA + NAD + 3-oxopropanoate -> acetyl-CoA + CO2 + NADH | cytoplasm | 1.2.1.-, 1.2.1.18, 1.2.1.27 | - | -
3-Oxopropanoate:NADP+ oxidoreductase (decarboxylating, CoA-acetylating) | CoA + NADP(+) + 3-oxopropanoate -> acetyl-CoA + CO2 + NADPH | cytoplasm | 1.2.1.-, 1.2.1.18 | - | -

Genes: ALD2, ALD3

Subsystem: Beta-alanine metabolism